AGORA2 Staphylococcus aureus subsp aureus VRS3a: Reactions with no subsystem
Organism: Staphylococcus aureus subsp aureus VRS3a
13 reactions and 19 genes.

- ADP [cytosol] + 4 H+ [extracellular space] + phosphate [cytosol] → ATP [cytosol] + H2O [cytosol] + 3 H+ [cytosol]. ATP synthase (four protons for one ATP) (EC 3.6.3.14), encoded by MQE_RS14700 and unknown gene and MQE_RS14695 and unknown gene and MQE_RS14705 and unknown genes and MQE_RS14685 and MQE_RS14690. MetaNetX MNXR81785.
- 2 H+ [cytosol] + 0.5 O2 [cytosol] + Ubiquinol-8 [cytosol] → H2O [cytosol] + 2 H+ [extracellular space] + Ubiquinone-8 [cytosol]. cytochrome oxidase bd (ubiquinol-8: 2 protons) (EC 1.10.3.14), encoded by 1116216.3.919.peg or 1116216.3.920.peg. MetaNetX MNXR55178.
- Hydrogen [cytosol] + 2 H+ [cytosol] + Ubiquinone-8 [cytosol] → 2 H+ [extracellular space] + Ubiquinol-8 [cytosol]. hydrogenase (ubiquinone-8: 2 protons) (EC 1.12.99.6), encoded by unknown genes and MQE_RS09470 and unknown genes. MetaNetX MNXR69266.
- H+ + NADH + Ubiquinone-8 → NAD+ + Ubiquinol-8 in the cytosol. NADH dehydrogenase (ubiquinone-8 ) (EC 1.6.5.3), encoded by (MQE_RS08710 or MQE_RS08725) or MQE_RS06500. MetaNetX MNXR83430.
- 2 H+ [cytosol] + Nitrate [cytosol] + Ubiquinol-8 [cytosol] → H2O [cytosol] + 2 H+ [extracellular space] + Nitrite [cytosol] + Ubiquinone-8 [cytosol]. Nitrate reductase (Ubiquinol-8) (EC 1.7.99.4), encoded by 1116216.3.2176_3.peg or 1116216.3.2177_4.peg or 1116216.3.2178_2.peg or 1116216.3.2179_1.peg. MetaNetX MNXR55771.
- 4 H+ [cytosol] + Menaquinol 8 [cytosol] + 0.5 O2 [cytosol] → H2O [cytosol] + 4 H+ [extracellular space] + Menaquinone 8 [cytosol]. Cytochrome oxidase, proton pump (Menaquinol) (EC 1.10.3.12), encoded by 1116216.3.891_10.peg or 1116216.3.892_9.peg or 1116216.3.893_11.peg or 1116216.3.894_12.peg.
- H+ + Menaquinone 8 + NADH → Menaquinol 8 + NAD+ in the cytosol. NADH dehydrogenase (menaquinone-8 & 0 protons) (EC 1.6.5.3), encoded by (MQE_RS08725 or MQE_RS08710) or MQE_RS06500. MetaNetX MNXR83428.
- 2 H+ [cytosol] + Menaquinol 8 [cytosol] + 0.5 O2 [cytosol] → H2O [cytosol] + 2 H+ [extracellular space] + Menaquinone 8 [cytosol]. cytochrome oxidase bd (menaquinol-8: 2 protons) (EC 1.10.3.12), encoded by 1116216.3.919.peg or 1116216.3.920.peg. MetaNetX MNXR68616.
- 0.0079397 10-Formyltetrahydrofolate + 0.0079397 2-Demethylmenaquinone 8 + 0.0079397 5-Methyltetrahydrofolate + 0.0079397 acyl carrier protein + 0.0018061 Peptidoglycan polymer (n subunits) + 0.0079397 Adenosylcobalamin + 0.0018061 Anteisoheptadecanoyllipoteichoic acid (n=24), linked, unsubstituted + 0.0018061 Anteisoheptadecanoyllipoteichoic acid (n=24), linked, N-acetyl-D-glucosamine + 0.0018061 Anteisoheptadecanoyllipoteichoic acid (n=24), linked, D-alanine substituted + 0.0018061 Anteisoheptadecanoyllipoteichoic acid (n=24), linked, glucose substituted + 0.26756 L-alanine + 0.0079397 S-Adenosyl-L-methionine + 0.1934 L-arginine + 0.14833 L-asparagine + 0.14833 L-aspartate + 41.2914 ATP + 0.0079397 calcium(2+) + 0.0079397 Chloride + 0.0085871 cardiolipin (tetraoctadecanoyl, n-C18:0) + 0.0085871 cardiolipin (14-methyl-hexadecanoyl, anteiso-C17) + 0.0085871 cardiolipin (15-methyl-hexadecanoyl, iso-C17) + 0.0079397 CoA + 0.0079397 Co2+ + 0.026124 CTP + 0.0079397 Cu2+ + 0.056954 L-cysteine + 0.018089 dATP + 0.0087892 dCTP + 0.0087892 dGTP + DNA replication + 0.018089 dTTP + 0.0079397 FAD + 0.0079397 Fe2+ + 0.0079397 Fe3+ + 0.261 L-glutamine + 0.261 L-glutamate + 0.40933 Glycine + 0.0018061 glycerol teichoic acid (n=45), linked, unsubstituted + 0.0018061 glycerol teichoic acid (n=45), linked, D-ala substituted + 0.0018061 glycerol teichoic acid (n=45), linked, glucose substituted + 0.0079397 Reduced glutathione + 0.042403 GTP + 41.257 H+ + 0.081948 L-histidine + 0.0018061 Isoheptadecanoyllipoteichoic acid (n=24), linked, unsubstituted + 0.0018061 Isoheptadecanoyllipoteichoic acid (n=24), linked, N-acetyl-D-glucosamine + 0.0018061 Isoheptadecanoyllipoteichoic acid (n=24), linked, D-alanine substituted + 0.0018061 Isoheptadecanoyllipoteichoic acid (n=24), linked, glucose substituted + 0.27043 L-isoleucine + 0.0079397 potassium + 0.34746 L-leucine + 0.3237 L-lysine + 0.1135 L-methionine + 0.0079397 magnesium + 0.0079397 Mn2+ + 0.0079397 Menaquinone 8 + 0.0079397 NAD+ + 0.0079397 NADP+ + 0.0085871 phosphatidylethanolamine (dioctadecanoyl, n-C18:0) + 0.0085871 Phosphatidylethanolamine (14-methyl-hexadecanoyl, anteiso-C17) + 0.0085871 Phosphatidylethanolamine (15-methyl-hexadecanoyl, iso-C17) + 0.0085871 Phosphatidylglycerol (dioctadecanoyl, n-C18:0) + 0.0085871 Phosphatidylglycerol (14-methyl-hexadecanoyl, anteiso-C17) + 0.0085871 Phosphatidylglycerol (15-methyl-hexadecanoyl, iso-C17) + 0.17619 L-phenylalanine + 0.0079397 Protoheme + 0.16103 L-proline + Protein biosynthesis + 0.0079397 Putrescine + 0.0079397 Pyridoxal 5-phosphate + 0.0079397 Ubiquinone-8 + 0.0079397 Riboflavin + RNA transcription + 0.21675 L-serine + 0.0079397 Siroheme + 0.0079397 sulfate + 0.0079397 Spermidine + 0.0018061 Stearoyllipoteichoic acid (n=24), linked, unsubstituted + 0.0018061 Stearoyllipoteichoic acid (n=24), linked, N-acetyl-D-glucosamine + 0.0018061 Stearoyllipoteichoic acid (n=24), linked, D-alanine substituted + 0.0018061 Stearoyllipoteichoic acid (n=24), linked, glucose substituted + 0.0018061 minor teichoic acid (acetylgalactosamine glucose phosphate, n=30) + 0.001806 teichuronic acid (GlcA + GalNac, 45 repeating unit) + 0.0079397 5,6,7,8-Tetrahydrofolate + 0.0079397 Thiamine diphosphate + 0.18684 L-threonine + 0.054496 L-tryptophan + 0.11104 L-tyrosine + 0.0018061 Undecaprenyl diphosphate + 0.001806 UDP-D-glucuronate + 0.028225 UTP + 0.30772 L-valine + 0.0079397 Zinc → 0.0072242 Peptidoglycan polymer (n-1 subunits) + 41.257 ADP + 0.0079397 apoprotein + Produced biomass + 0.0079397 Cobinamide + 0.0079397 5,6-Dimethylbenzimidazole + 45.354 H2O + 41.2491 phosphate + 0.1849 Diphosphate in the cytosol. bio1, no gene assigned.
- 2 H+ [cytosol] + Menaquinol 8 [cytosol] + Nitrate [cytosol] → H2O [cytosol] + 2 H+ [extracellular space] + Menaquinone 8 [cytosol] + Nitrite [cytosol]. Nitrate reductase (Menaquinol-8) (EC 1.7.99.4), encoded by 1116216.3.2176_3.peg or 1116216.3.2177_4.peg or 1116216.3.2178_2.peg or 1116216.3.2179_1.peg. MetaNetX MNXR69545.
- H+ + Menaquinol 8 + Trimethylamine N-oxide → H2O + Menaquinone 8 + trimethylamine in the cytosol. Trimethylamine N-oxide reductase (menaquinol 8) (EC 1.6.6.9), no gene assigned. MetaNetX MNXR26708.
- 2-Demethylmenaquinone 8 + H+ + NADH → 2-Demethylmenaquinol 8 + NAD+ in the cytosol. NADH dehydrogenase (demethylmenaquinone-8 & 0 protons) (EC 1.6.5.3), encoded by (MQE_RS08710 or MQE_RS08725) or MQE_RS06500. MetaNetX MNXR26765.
- 2-Demethylmenaquinol 8 + H+ + Trimethylamine N-oxide → 2-Demethylmenaquinone 8 + H2O + trimethylamine in the cytosol. Trimethylamine N-oxide reductase (demethylmenaquinol 8) (EC 1.6.6.9), no gene assigned. MetaNetX MNXR26771.

Genes: MQE_RS14700, MQE_RS14695, MQE_RS14705, MQE_RS14685, MQE_RS14690, 1116216.3.891_10.peg, 1116216.3.892_9.peg, 1116216.3.893_11.peg, 1116216.3.894_12.peg, 1116216.3.919.peg, 1116216.3.920.peg, MQE_RS09470, MQE_RS08725, MQE_RS08710, MQE_RS06500, 1116216.3.2176_3.peg, 1116216.3.2177_4.peg, 1116216.3.2178_2.peg, 1116216.3.2179_1.peg